blankName (saracardoso/Metabolic_Models): genome-scale metabolic model of Homo sapiens
File SMC01_SMC01-N_Memory CD4 Tcells.xml.gz in the GitHub repository saracardoso/Metabolic_Models.

The model has 11894 reactions, 7131 metabolites and 3052 genes. Metabolites by compartment: cytosol 2708, extracellular 1599, mitochondria 817, endoplasmic reticulum 783, peroxisome 422, lysosome 395, Golgi apparatus 286, nucleus 120, inner mitochondria 1.

Subsystems (reactions, genes):
- Transport reactions: 4034, 586
- Exchange/demand reactions: 1497, 0
- Drug metabolism: 572, 55
- Fatty acid oxidation: 455, 65
- Peptide metabolism: 242, 0
- Bile acid biosynthesis: 230, 97
- Formation and hydrolysis of cholesterol esters: 173, 4
- Leukotriene metabolism: 169, 205
- Carnitine shuttle (endoplasmic reticular): 131, 7
- Xenobiotics metabolism: 122, 98
- Sphingolipid metabolism: 120, 134
- Nucleotide metabolism: 118, 159
- Arachidonic acid metabolism: 118, 107
- Carnitine shuttle (mitochondrial): 112, 8
- Phenylalanine, tyrosine and tryptophan biosynthesis: 106, 109
- Purine metabolism: 104, 138
- Glycerophospholipid metabolism: 94, 109
- Inositol phosphate metabolism: 87, 108
- N-glycan metabolism: 84, 69
- Keratan sulfate degradation: 76, 13
- Omega-3 fatty acid metabolism: 75, 53
- Glycerolipid metabolism: 74, 66
- Pyrimidine metabolism: 73, 75
- Steroid metabolism: 73, 92
- Fatty acid activation (cytosolic): 67, 17
- Arginine and proline metabolism: 65, 53
- Glycine, serine and threonine metabolism: 63, 50
- Retinol metabolism: 63, 99
- Fatty acid biosynthesis: 62, 22
- Acyl-CoA hydrolysis: 62, 8
- Estrogen metabolism: 62, 71
- Folate metabolism: 62, 18
- Prostaglandin biosynthesis: 61, 39
- Beta oxidation of even-chain fatty acids (mitochondrial): 59, 13
- Keratan sulfate biosynthesis: 59, 22
- Cholesterol metabolism: 57, 31
- Carnitine shuttle (cytosolic): 56, 3
- Fatty acid activation (endoplasmic reticular): 55, 11
- Tyrosine metabolism: 53, 40
- Miscellaneous: 53, 68
- Valine, leucine, and isoleucine metabolism: 52, 48
- Beta oxidation of even-chain fatty acids (peroxisomal): 50, 9
- Blood group biosynthesis: 49, 16
- Tricarboxylic acid cycle and glyoxylate/dicarboxylate metabolism: 47, 53
- Chondroitin / heparan sulfate biosynthesis: 45, 44
- Vitamin E metabolism: 45, 55
- Chondroitin sulfate degradation: 44, 17
- Glycolysis / Gluconeogenesis: 40, 81
- Cysteine and methionine metabolism: 40, 39
- Glycosphingolipid biosynthesis-lacto and neolacto series: 40, 25
- Omega-6 fatty acid metabolism: 39, 38
- Starch and sucrose metabolism: 38, 31
- Beta oxidation of unsaturated fatty acids (n-9) (peroxisomal): 38, 9
- Beta oxidation of odd-chain fatty acids (mitochondrial): 38, 12
- Alanine, aspartate and glutamate metabolism: 37, 37
- Lysine metabolism: 37, 46
- Protein degradation: 35, 21
- Pyruvate metabolism: 33, 47
- Bile acid recycling: 33, 16
- Amino sugar and nucleotide sugar metabolism: 32, 31
- Fatty acid biosynthesis (unsaturated): 32, 15
- Glycosphingolipid biosynthesis-ganglio series: 32, 24
- Nicotinate and nicotinamide metabolism: 32, 48
- Fatty acid biosynthesis (even-chain): 30, 6
- Eicosanoid metabolism: 30, 32
- Heparan sulfate degradation: 30, 13
- Pentose phosphate pathway: 29, 29
- Fatty acid biosynthesis (odd-chain): 29, 1
- Linoleate metabolism: 29, 61
- Androgen metabolism: 29, 23
- Glycosylphosphatidylinositol (GPI)-anchor biosynthesis: 29, 25
- Vitamin D metabolism: 28, 10
- Cholesterol biosynthesis 1 (Bloch pathway): 27, 21
- Biopterin metabolism: 27, 12
- Pool reactions: 25, 19
- Protein assembly: 24, 13
- Beta oxidation of poly-unsaturated fatty acids (mitochondrial): 22, 11
- Galactose metabolism: 21, 29
- Propanoate metabolism: 21, 45
- Acylglycerides metabolism: 21, 39
- Beta oxidation of phytanic acid (peroxisomal): 21, 24
- Beta oxidation of unsaturated fatty acids (n-9) (mitochondrial): 21, 14
- Glycosphingolipid metabolism: 21, 78
- Isolated: 21, 474
- Aminoacyl-tRNA biosynthesis: 20, 20
- Fatty acid elongation (even-chain): 20, 15
- O-glycan metabolism: 19, 33
- Beta oxidation of di-unsaturated fatty acids (n-6) (peroxisomal): 19, 11
- Beta oxidation of di-unsaturated fatty acids (n-6) (mitochondrial): 19, 16
- Pantothenate and CoA biosynthesis: 19, 15
- Porphyrin metabolism: 18, 18
- Fructose and mannose metabolism: 17, 27
- Glutathione metabolism: 17, 33
- Beta oxidation of unsaturated fatty acids (n-7) (mitochondrial): 17, 14
- Cholesterol biosynthesis 3 (Kandustch-Russell pathway): 16, 9
- Pentose and glucuronate interconversions: 15, 13
- Histidine metabolism: 15, 45
- Tryptophan metabolism: 14, 19
- Biotin metabolism: 14, 4
- Beta-alanine metabolism: 13, 19
- Beta oxidation of branched-chain fatty acids (mitochondrial): 13, 10
- Serotonin and melatonin biosynthesis: 13, 29
- Metabolism of other amino acids: 12, 9
- Fatty acid elongation (odd-chain): 12, 15
- Fatty acid desaturation (even-chain): 12, 6
- Dietary fiber binding: 12, 0
- Glucocorticoid biosynthesis: 11, 8
- Ascorbate and aldarate metabolism: 11, 8
- Vitamin B6 metabolism: 11, 8
- Oxidative phosphorylation: 10, 100
- ROS detoxification: 10, 4
- Terpenoid backbone biosynthesis: 10, 8
- Glycosphingolipid biosynthesis-globo series: 10, 13
- Ubiquinone synthesis: 10, 3
- Artificial reactions: 9, 0
- Protein modification: 8, 205
- Sulfur metabolism: 8, 7
- C5-branched dibasic acid metabolism: 8, 3
- Carnitine shuttle (peroxisomal): 8, 7
- Beta oxidation of unsaturated fatty acids (n-7) (peroxisomal): 8, 9
- Ether lipid metabolism: 8, 40
- Phosphatidylinositol phosphate metabolism: 8, 9
- Butanoate metabolism: 7, 18
- Riboflavin metabolism: 6, 13
- Thiamine metabolism: 6, 3
- Vitamin A metabolism: 6, 7
- Phenylalanine metabolism: 6, 3
- Cholesterol biosynthesis 2: 4, 3
- Heme synthesis: 4, 2
- Vitamin B12 metabolism: 3, 2
- Heme degradation: 3, 3
- CoA synthesis: 3, 1
- Fatty acid desaturation (odd-chain): 2, 2
- Urea cycle: 2, 1
- Hippurate metabolism: 2, 0
- Lipoic acid metabolism: 1, 1
- Beta oxidation of odd-chain fatty acids (peroxisomal): 1, 0
- Vitamin C metabolism: 1, 0
- Vitamin B2 metabolism: 1, 1
- CoA catabolism: 1, 0

Biomass reaction Protein pool for biomass reaction: 0.0721 glycyl-tRNA(gly) + 0.0801 L-alanyl-tRNA(ala) + 0.0512 L-arginyl-tRNA(arg) + 0.0375 L-asparaginyl-tRNA(asn) + 0.0556 L-aspartyl-tRNA(asp) + 0.0183 L-cysteinyl-tRNA(cys) + 0.0428 L-glutaminyl-tRNA(gln) + 0.0783 L-glutamyl-tRNA(glu) + 0.0228 L-histidyl-tRNA(his) + 0.0442 L-isoleucyl-tRNA(ile) + 0.0911 L-leucyl-tRNA(leu) + 0.0719 L-lysyl-tRNA(lys) + 0.0222 L-methionyl-tRNA(met) + 0.0368 L-phenylalanyl-tRNA(phe) + 0.051 L-prolyl-tRNA(pro) + 0.0661 L-seryl-tRNA(ser) + 0.0535 L-threonyl-tRNA(thr) + 0.0098 L-tryptophanyl-tRNA(trp) + 0.0281 L-tyrosyl-tRNA(tyr) + 0.0667 L-valyl-tRNA(val) => 0.0801 tRNA(ala) + 0.0512 tRNA(arg) + 0.0375 tRNA(asn) + 0.0556 tRNA(asp) + 0.0183 tRNA(cys) + 0.0428 tRNA(gln) + 0.0783 tRNA(glu) + 0.0721 tRNA(gly) + 0.0228 tRNA(his) + 0.0442 tRNA(ile) + 0.0911 tRNA(leu) + 0.0719 tRNA(lys) + 0.0222 tRNA(met) + 0.0368 tRNA(phe) + 0.051 tRNA(pro) + 0.0661 tRNA(ser) + 0.0535 tRNA(thr) + 0.0098 tRNA(trp) + 0.0281 tRNA(tyr) + 0.0667 tRNA(val) + protein pool biomass

Biomass reaction Lipid pool for biomass reaction: 0.1155 cholesterol + 0.0115 cholesterol-ester pool + 0.0205 CL pool + 0.5029 PC-LD pool + 0.1905 PE-LD pool + 0.0692 PI pool + 0.019 PS-LD pool + 0.0613 SM pool + 0.0096 PG-CL pool => lipid pool biomass